modelPP_HSA (edkerk/pcSecYeastSpecies): Reactions with no subsystem (part 65 of 129)
Organism: Komagataella phaffii GS115
18092 reactions and 849 genes.

reaction | equation | compartment | EC | gene rule | PMID
r_PAS_chr1-4_0551_subunit_degradation | 1752 H2O + 1752 ATP + PAS_chr1-4_0551_subunit => 1752 H+ + 1752 Phosphate + 53 L-Glutamine + 86 L-Glutamate + 1752 ADP + 29 L-Methionine + 126 L-Serine + 98 L-Alanine + 85 L-Aspartate + 111 Glycine + 67 L-Asparagine + 61 L-Arginine + 16 L-Tryptophan + 55 L-Phenylalanine + 62 L-Lysine + 33 L-Tyrosine + 62 L-Threonine + 15 L-Cysteine + 132 L-Leucine + 21 L-Histidine + 92 L-Valine + 63 L-Proline + 82 L-Isoleucine | cytoplasm | - | - | -
PAS_chr1-4_0561_folding_c: PAS_chr1-4_0561 folding into c | PAS_chr1-4_0561_peptide => PAS_chr1-4_0561_folding | cytoplasm | - | - | -
PAS_chr1-4_0561_misfold_c: PAS_chr1-4_0561 Misfolding | PAS_chr1-4_0561_folding => PAS_chr1-4_0561_misfolding | cytoplasm | - | - | -
PAS_chr1-4_0561_degradation_misfolding_c: PAS_chr1-4_0561 Misfolding | PAS_chr1-4_0561_misfolding => PAS_chr1-4_0561_subunit | cytoplasm | - | - | -
r_PAS_chr1-4_0561_subunit_degradation | 644 H2O + 644 ATP + PAS_chr1-4_0561_subunit => 644 H+ + 644 Phosphate + 22 L-Glutamine + 39 L-Glutamate + 644 ADP + 10 L-Methionine + 24 L-Serine + 36 L-Alanine + 28 L-Aspartate + 38 Glycine + 18 L-Asparagine + 20 L-Arginine + 3 L-Tryptophan + 21 L-Phenylalanine + 36 L-Lysine + 19 L-Tyrosine + 26 L-Threonine + 6 L-Cysteine + 53 L-Leucine + 9 L-Histidine + 28 L-Valine + 27 L-Proline + 34 L-Isoleucine | cytoplasm | - | - | -
PAS_chr1-4_0566_folding_c: PAS_chr1-4_0566 folding into c | PAS_chr1-4_0566_peptide => PAS_chr1-4_0566_folding | cytoplasm | - | - | -
PAS_chr1-4_0566_misfold_c: PAS_chr1-4_0566 Misfolding | PAS_chr1-4_0566_folding => PAS_chr1-4_0566_misfolding | cytoplasm | - | - | -
PAS_chr1-4_0566_degradation_misfolding_c: PAS_chr1-4_0566 Misfolding | PAS_chr1-4_0566_misfolding => PAS_chr1-4_0566_subunit | cytoplasm | - | - | -
r_PAS_chr1-4_0566_subunit_degradation | 495 H2O + 495 ATP + PAS_chr1-4_0566_subunit => 495 H+ + 495 Phosphate + 14 L-Glutamine + 21 L-Glutamate + 495 ADP + 10 L-Methionine + 33 L-Serine + 15 L-Alanine + 17 L-Aspartate + 21 Glycine + 24 L-Asparagine + 8 L-Arginine + 3 L-Tryptophan + 22 L-Phenylalanine + 22 L-Lysine + 17 L-Tyrosine + 20 L-Threonine + 7 L-Cysteine + 42 L-Leucine + 18 L-Histidine + 21 L-Valine + 18 L-Proline + 29 L-Isoleucine | cytoplasm | - | - | -
PAS_chr1-4_0579_folding_c: PAS_chr1-4_0579 folding into c | PAS_chr1-4_0579_peptide => PAS_chr1-4_0579_folding | cytoplasm | - | - | -
PAS_chr1-4_0579_misfold_c: PAS_chr1-4_0579 Misfolding | PAS_chr1-4_0579_folding => PAS_chr1-4_0579_misfolding | cytoplasm | - | - | -
PAS_chr1-4_0579_degradation_misfolding_c: PAS_chr1-4_0579 Misfolding | PAS_chr1-4_0579_misfolding => PAS_chr1-4_0579_subunit | cytoplasm | - | - | -
r_PAS_chr1-4_0579_subunit_degradation | 570 H2O + 570 ATP + PAS_chr1-4_0579_subunit => 570 H+ + 570 Phosphate + 11 L-Glutamine + 27 L-Glutamate + 570 ADP + 8 L-Methionine + 30 L-Serine + 20 L-Alanine + 33 L-Aspartate + 38 Glycine + 18 L-Asparagine + 25 L-Arginine + 6 L-Tryptophan + 18 L-Phenylalanine + 20 L-Lysine + 19 L-Tyrosine + 33 L-Threonine + 5 L-Cysteine + 46 L-Leucine + 10 L-Histidine + 29 L-Valine + 20 L-Proline + 24 L-Isoleucine | cytoplasm | - | - | -
PAS_chr1-4_0598_folding_c: PAS_chr1-4_0598 folding into c | PAS_chr1-4_0598_peptide => PAS_chr1-4_0598_folding | cytoplasm | - | - | -
PAS_chr1-4_0598_misfold_c: PAS_chr1-4_0598 Misfolding | PAS_chr1-4_0598_folding => PAS_chr1-4_0598_misfolding | cytoplasm | - | - | -
PAS_chr1-4_0598_degradation_misfolding_c: PAS_chr1-4_0598 Misfolding | PAS_chr1-4_0598_misfolding => PAS_chr1-4_0598_subunit | cytoplasm | - | - | -
r_PAS_chr1-4_0598_subunit_degradation | 936 H2O + 936 ATP + PAS_chr1-4_0598_subunit => 936 H+ + 936 Phosphate + 18 L-Glutamine + 49 L-Glutamate + 936 ADP + 15 L-Methionine + 35 L-Serine + 43 L-Alanine + 60 L-Aspartate + 41 Glycine + 38 L-Asparagine + 32 L-Arginine + 12 L-Tryptophan + 36 L-Phenylalanine + 72 L-Lysine + 24 L-Tyrosine + 40 L-Threonine + 4 L-Cysteine + 55 L-Leucine + 14 L-Histidine + 53 L-Valine + 25 L-Proline + 55 L-Isoleucine | cytoplasm | - | - | -
PAS_chr1-4_0601_Post_translation_PSTA_sec_RAC_complex | PAS_chr1-4_0601_peptide => PAS_chr1-4_0601_translocate_1 | cytoplasm | - | - | -
PAS_chr1-4_0601_Post_translation_PSTA_sec_Ssa1_Ydj1_Snl1_complex | H2O + ATP + PAS_chr1-4_0601_translocate_1 => H+ + Phosphate + ADP + PAS_chr1-4_0601_translocate_2 | cytoplasm | - | - | -
PAS_chr1-4_0601_Post_translation_PSTA_sec_SEC61SEC63C_complex | PAS_chr1-4_0601_translocate_2 => PAS_chr1-4_0601_translocate_3 | cytoplasm | - | - | -
PAS_chr1-4_0604_folding_c: PAS_chr1-4_0604 folding into c | PAS_chr1-4_0604_peptide => PAS_chr1-4_0604_folding | cytoplasm | - | - | -
PAS_chr1-4_0604_misfold_c: PAS_chr1-4_0604 Misfolding | PAS_chr1-4_0604_folding => PAS_chr1-4_0604_misfolding | cytoplasm | - | - | -
PAS_chr1-4_0604_degradation_misfolding_c: PAS_chr1-4_0604 Misfolding | PAS_chr1-4_0604_misfolding => PAS_chr1-4_0604_subunit | cytoplasm | - | - | -
r_PAS_chr1-4_0604_subunit_degradation | 453 H2O + 453 ATP + PAS_chr1-4_0604_subunit => 453 H+ + 453 Phosphate + 14 L-Glutamine + 14 L-Glutamate + 453 ADP + 4 L-Methionine + 16 L-Serine + 36 L-Alanine + 22 L-Aspartate + 28 Glycine + 15 L-Asparagine + 11 L-Arginine + 5 L-Tryptophan + 17 L-Phenylalanine + 25 L-Lysine + 11 L-Tyrosine + 24 L-Threonine + L-Cysteine + 30 L-Leucine + 8 L-Histidine + 36 L-Valine + 16 L-Proline + 17 L-Isoleucine | cytoplasm | - | - | -
PAS_chr1-4_0608_folding_c: PAS_chr1-4_0608 folding into c | PAS_chr1-4_0608_peptide => PAS_chr1-4_0608_folding | cytoplasm | - | - | -
PAS_chr1-4_0608_misfold_c: PAS_chr1-4_0608 Misfolding | PAS_chr1-4_0608_folding => PAS_chr1-4_0608_misfolding | cytoplasm | - | - | -
PAS_chr1-4_0608_degradation_misfolding_c: PAS_chr1-4_0608 Misfolding | PAS_chr1-4_0608_misfolding => PAS_chr1-4_0608_subunit | cytoplasm | - | - | -
r_PAS_chr1-4_0608_subunit_degradation | 626 H2O + 626 ATP + PAS_chr1-4_0608_subunit => 626 H+ + 626 Phosphate + 16 L-Glutamine + 38 L-Glutamate + 626 ADP + 10 L-Methionine + 35 L-Serine + 35 L-Alanine + 27 L-Aspartate + 32 Glycine + 13 L-Asparagine + 16 L-Arginine + 6 L-Tryptophan + 34 L-Phenylalanine + 37 L-Lysine + 16 L-Tyrosine + 22 L-Threonine + 2 L-Cysteine + 49 L-Leucine + 8 L-Histidine + 24 L-Valine + 36 L-Proline + 27 L-Isoleucine | cytoplasm | - | - | -
PAS_chr1-4_0617_Post_translation_PSTA_sec_RAC_complex | PAS_chr1-4_0617_peptide => PAS_chr1-4_0617_translocate_1 | cytoplasm | - | - | -
PAS_chr1-4_0617_Post_translation_PSTA_sec_Ssa1_Ydj1_Snl1_complex | H2O + ATP + PAS_chr1-4_0617_translocate_1 => H+ + Phosphate + ADP + PAS_chr1-4_0617_translocate_2 | cytoplasm | - | - | -
PAS_chr1-4_0617_Post_translation_PSTA_sec_SEC61SEC63C_complex | PAS_chr1-4_0617_translocate_2 => PAS_chr1-4_0617_translocate_3 | cytoplasm | - | - | -
PAS_chr1-4_0619_Post_translation_PSTA_sec_RAC_complex | PAS_chr1-4_0619_peptide => PAS_chr1-4_0619_translocate_1 | cytoplasm | - | - | -
PAS_chr1-4_0619_Post_translation_PSTA_sec_Ssa1_Ydj1_Snl1_complex | H2O + ATP + PAS_chr1-4_0619_translocate_1 => H+ + Phosphate + ADP + PAS_chr1-4_0619_translocate_2 | cytoplasm | - | - | -
PAS_chr1-4_0619_Post_translation_PSTA_sec_SEC61SEC63C_complex | PAS_chr1-4_0619_translocate_2 => PAS_chr1-4_0619_translocate_3 | cytoplasm | - | - | -
PAS_chr1-4_0644_folding_c: PAS_chr1-4_0644 folding into c | PAS_chr1-4_0644_peptide => PAS_chr1-4_0644_folding | cytoplasm | - | - | -
PAS_chr1-4_0644_misfold_c: PAS_chr1-4_0644 Misfolding | PAS_chr1-4_0644_folding => PAS_chr1-4_0644_misfolding | cytoplasm | - | - | -
PAS_chr1-4_0644_degradation_misfolding_c: PAS_chr1-4_0644 Misfolding | PAS_chr1-4_0644_misfolding => PAS_chr1-4_0644_subunit | cytoplasm | - | - | -
r_PAS_chr1-4_0644_subunit_degradation | 891 H2O + 891 ATP + PAS_chr1-4_0644_subunit => 891 H+ + 891 Phosphate + 36 L-Glutamine + 41 L-Glutamate + 891 ADP + 11 L-Methionine + 52 L-Serine + 36 L-Alanine + 42 L-Aspartate + 35 Glycine + 44 L-Asparagine + 25 L-Arginine + 25 L-Phenylalanine + 58 L-Lysine + 17 L-Tyrosine + 40 L-Threonine + 5 L-Cysteine + 69 L-Leucine + 12 L-Histidine + 40 L-Valine + 34 L-Proline + 65 L-Isoleucine | cytoplasm | - | - | -
sec_Vps1p_Chc1p_Clc1p_complex_formation | PAS_chr1-4_0644_folding + PAS_chr1-4_0158_folding + PAS_chr1-4_0546_folding => sec_Vps1p_Chc1p_Clc1p_complex | cytoplasm | - | - | -
PAS_chr1-4_0659_folding_c: PAS_chr1-4_0659 folding into c | PAS_chr1-4_0659_peptide => PAS_chr1-4_0659_folding | cytoplasm | - | - | -
PAS_chr1-4_0659_misfold_c: PAS_chr1-4_0659 Misfolding | PAS_chr1-4_0659_folding => PAS_chr1-4_0659_misfolding | cytoplasm | - | - | -
PAS_chr1-4_0659_degradation_misfolding_c: PAS_chr1-4_0659 Misfolding | PAS_chr1-4_0659_misfolding => PAS_chr1-4_0659_subunit | cytoplasm | - | - | -
r_PAS_chr1-4_0659_subunit_degradation | 221 H2O + 221 ATP + PAS_chr1-4_0659_subunit => 221 H+ + 221 Phosphate + L-Glutamine + 8 L-Glutamate + 221 ADP + 2 L-Methionine + 10 L-Serine + 20 L-Alanine + 11 L-Aspartate + 14 Glycine + 4 L-Asparagine + 3 L-Arginine + 2 L-Tryptophan + 8 L-Phenylalanine + 12 L-Lysine + 5 L-Tyrosine + 12 L-Threonine + 2 L-Cysteine + 11 L-Leucine + L-Histidine + 22 L-Valine + 12 L-Proline + 11 L-Isoleucine | cytoplasm | - | - | -
PAS_chr1-4_0669_folding_c: PAS_chr1-4_0669 folding into c | PAS_chr1-4_0669_peptide => PAS_chr1-4_0669_folding | cytoplasm | - | - | -
PAS_chr1-4_0669_misfold_c: PAS_chr1-4_0669 Misfolding | PAS_chr1-4_0669_folding => PAS_chr1-4_0669_misfolding | cytoplasm | - | - | -
PAS_chr1-4_0669_degradation_misfolding_c: PAS_chr1-4_0669 Misfolding | PAS_chr1-4_0669_misfolding => PAS_chr1-4_0669_subunit | cytoplasm | - | - | -
r_PAS_chr1-4_0669_subunit_degradation | 245 H2O + 245 ATP + PAS_chr1-4_0669_subunit => 245 H+ + 245 Phosphate + 5 L-Glutamine + 11 L-Glutamate + 245 ADP + 5 L-Methionine + 16 L-Serine + 5 L-Alanine + 15 L-Aspartate + 10 Glycine + 6 L-Asparagine + 8 L-Arginine + L-Tryptophan + 6 L-Phenylalanine + 16 L-Lysine + 8 L-Tyrosine + 12 L-Threonine + 4 L-Cysteine + 17 L-Leucine + 7 L-Histidine + 8 L-Valine + 10 L-Proline + 20 L-Isoleucine | cytoplasm | - | - | -
PAS_chr1-4_0673_Post_translation_PSTA_sec_RAC_complex | PAS_chr1-4_0673_peptide => PAS_chr1-4_0673_translocate_1 | cytoplasm | - | - | -
PAS_chr1-4_0673_Post_translation_PSTA_sec_Ssa1_Ydj1_Snl1_complex | H2O + ATP + PAS_chr1-4_0673_translocate_1 => H+ + Phosphate + ADP + PAS_chr1-4_0673_translocate_2 | cytoplasm | - | - | -
PAS_chr1-4_0673_Post_translation_PSTA_sec_SEC61SEC63C_complex | PAS_chr1-4_0673_translocate_2 => PAS_chr1-4_0673_translocate_3 | cytoplasm | - | - | -
PAS_chr1-4_0685_Post_translation_PSTA_sec_RAC_complex | PAS_chr1-4_0685_peptide => PAS_chr1-4_0685_translocate_1 | cytoplasm | - | - | -
PAS_chr1-4_0685_Post_translation_PSTA_sec_Ssa1_Ydj1_Snl1_complex | H2O + ATP + PAS_chr1-4_0685_translocate_1 => H+ + Phosphate + ADP + PAS_chr1-4_0685_translocate_2 | cytoplasm | - | - | -
PAS_chr1-4_0685_Post_translation_PSTA_sec_SEC61SEC63C_complex | PAS_chr1-4_0685_translocate_2 => PAS_chr1-4_0685_translocate_3 | cytoplasm | - | - | -
PAS_chr1-4_0696_Post_translation_PSTA_sec_RAC_complex | PAS_chr1-4_0696_peptide => PAS_chr1-4_0696_translocate_1 | cytoplasm | - | - | -
PAS_chr1-4_0696_Post_translation_PSTA_sec_Ssa1_Ydj1_Snl1_complex | H2O + ATP + PAS_chr1-4_0696_translocate_1 => H+ + Phosphate + ADP + PAS_chr1-4_0696_translocate_2 | cytoplasm | - | - | -
PAS_chr1-4_0696_Post_translation_PSTA_sec_SEC61SEC63C_complex | PAS_chr1-4_0696_translocate_2 => PAS_chr1-4_0696_translocate_3 | cytoplasm | - | - | -
PAS_chr1-4_0697_folding_c: PAS_chr1-4_0697 folding into c | PAS_chr1-4_0697_peptide => PAS_chr1-4_0697_folding | cytoplasm | - | - | -
PAS_chr1-4_0697_misfold_c: PAS_chr1-4_0697 Misfolding | PAS_chr1-4_0697_folding => PAS_chr1-4_0697_misfolding | cytoplasm | - | - | -
PAS_chr1-4_0697_degradation_misfolding_c: PAS_chr1-4_0697 Misfolding | PAS_chr1-4_0697_misfolding => PAS_chr1-4_0697_subunit | cytoplasm | - | - | -
r_PAS_chr1-4_0697_subunit_degradation | 265 H2O + 265 ATP + PAS_chr1-4_0697_subunit => 265 H+ + 265 Phosphate + 8 L-Glutamine + 13 L-Glutamate + 265 ADP + 4 L-Methionine + 14 L-Serine + 8 L-Alanine + 11 L-Aspartate + 16 Glycine + 16 L-Asparagine + 10 L-Arginine + 3 L-Tryptophan + 7 L-Phenylalanine + 13 L-Lysine + 4 L-Tyrosine + 10 L-Threonine + L-Cysteine + 24 L-Leucine + 2 L-Histidine + 16 L-Valine + 7 L-Proline + 18 L-Isoleucine | cytoplasm | - | - | -
PAS_chr2-1_0011_folding_c: PAS_chr2-1_0011 folding into c | PAS_chr2-1_0011_peptide => PAS_chr2-1_0011_folding | cytoplasm | - | - | -
PAS_chr2-1_0011_misfold_c: PAS_chr2-1_0011 Misfolding | PAS_chr2-1_0011_folding => PAS_chr2-1_0011_misfolding | cytoplasm | - | - | -
PAS_chr2-1_0011_degradation_misfolding_c: PAS_chr2-1_0011 Misfolding | PAS_chr2-1_0011_misfolding => PAS_chr2-1_0011_subunit | cytoplasm | - | - | -
r_PAS_chr2-1_0011_subunit_degradation | 865 H2O + 865 ATP + PAS_chr2-1_0011_subunit => 865 H+ + 865 Phosphate + 22 L-Glutamine + 47 L-Glutamate + 865 ADP + 8 L-Methionine + 62 L-Serine + 29 L-Alanine + 45 L-Aspartate + 44 Glycine + 30 L-Asparagine + 26 L-Arginine + 5 L-Tryptophan + 28 L-Phenylalanine + 56 L-Lysine + 17 L-Tyrosine + 33 L-Threonine + 8 L-Cysteine + 80 L-Leucine + 18 L-Histidine + 37 L-Valine + 23 L-Proline + 49 L-Isoleucine | cytoplasm | - | - | -
PAS_chr2-1_0014_folding_c: PAS_chr2-1_0014 folding into c | PAS_chr2-1_0014_peptide => PAS_chr2-1_0014_folding | cytoplasm | - | - | -
PAS_chr2-1_0014_misfold_c: PAS_chr2-1_0014 Misfolding | PAS_chr2-1_0014_folding => PAS_chr2-1_0014_misfolding | cytoplasm | - | - | -
PAS_chr2-1_0014_degradation_misfolding_c: PAS_chr2-1_0014 Misfolding | PAS_chr2-1_0014_misfolding => PAS_chr2-1_0014_subunit | cytoplasm | - | - | -
r_PAS_chr2-1_0014_subunit_degradation | 542 H2O + 542 ATP + PAS_chr2-1_0014_subunit => 542 H+ + 542 Phosphate + 16 L-Glutamine + 31 L-Glutamate + 542 ADP + 2 L-Methionine + 29 L-Serine + 28 L-Alanine + 30 L-Aspartate + 31 Glycine + 12 L-Asparagine + 24 L-Arginine + 7 L-Tryptophan + 28 L-Phenylalanine + 30 L-Lysine + 9 L-Tyrosine + 18 L-Threonine + L-Cysteine + 34 L-Leucine + 13 L-Histidine + 23 L-Valine + 29 L-Proline + 23 L-Isoleucine | cytoplasm | - | - | -
PAS_chr2-1_0016_folding_c: PAS_chr2-1_0016 folding into c | PAS_chr2-1_0016_peptide => PAS_chr2-1_0016_folding | cytoplasm | - | - | -
PAS_chr2-1_0016_misfold_c: PAS_chr2-1_0016 Misfolding | PAS_chr2-1_0016_folding => PAS_chr2-1_0016_misfolding | cytoplasm | - | - | -
PAS_chr2-1_0016_degradation_misfolding_c: PAS_chr2-1_0016 Misfolding | PAS_chr2-1_0016_misfolding => PAS_chr2-1_0016_subunit | cytoplasm | - | - | -
r_PAS_chr2-1_0016_subunit_degradation | 296 H2O + 296 ATP + PAS_chr2-1_0016_subunit => 296 H+ + 296 Phosphate + 6 L-Glutamine + 14 L-Glutamate + 296 ADP + 3 L-Methionine + 16 L-Serine + 16 L-Alanine + 14 L-Aspartate + 19 Glycine + 13 L-Asparagine + 3 L-Arginine + 5 L-Tryptophan + 11 L-Phenylalanine + 16 L-Lysine + 6 L-Tyrosine + 13 L-Threonine + 3 L-Cysteine + 21 L-Leucine + 6 L-Histidine + 18 L-Valine + 14 L-Proline + 12 L-Isoleucine | cytoplasm | - | - | -
PAS_chr2-1_0037_folding_c: PAS_chr2-1_0037 folding into c | PAS_chr2-1_0037_peptide => PAS_chr2-1_0037_folding | cytoplasm | - | - | -
PAS_chr2-1_0037_misfold_c: PAS_chr2-1_0037 Misfolding | PAS_chr2-1_0037_folding => PAS_chr2-1_0037_misfolding | cytoplasm | - | - | -
PAS_chr2-1_0037_degradation_misfolding_c: PAS_chr2-1_0037 Misfolding | PAS_chr2-1_0037_misfolding => PAS_chr2-1_0037_subunit | cytoplasm | - | - | -
r_PAS_chr2-1_0037_subunit_degradation | 397 H2O + 397 ATP + PAS_chr2-1_0037_subunit => 397 H+ + 397 Phosphate + 12 L-Glutamine + 25 L-Glutamate + 397 ADP + 7 L-Methionine + 11 L-Serine + 19 L-Alanine + 14 L-Aspartate + 36 Glycine + 8 L-Asparagine + 14 L-Arginine + 5 L-Tryptophan + 13 L-Phenylalanine + 22 L-Lysine + 12 L-Tyrosine + 21 L-Threonine + 4 L-Cysteine + 28 L-Leucine + 3 L-Histidine + 24 L-Valine + 13 L-Proline + 16 L-Isoleucine | cytoplasm | - | - | -
PAS_chr2-1_0047_folding_c: PAS_chr2-1_0047 folding into c | PAS_chr2-1_0047_peptide => PAS_chr2-1_0047_folding | cytoplasm | - | - | -
PAS_chr2-1_0047_misfold_c: PAS_chr2-1_0047 Misfolding | PAS_chr2-1_0047_folding => PAS_chr2-1_0047_misfolding | cytoplasm | - | - | -
PAS_chr2-1_0047_degradation_misfolding_c: PAS_chr2-1_0047 Misfolding | PAS_chr2-1_0047_misfolding => PAS_chr2-1_0047_subunit | cytoplasm | - | - | -
r_PAS_chr2-1_0047_subunit_degradation | 195 H2O + 195 ATP + PAS_chr2-1_0047_subunit => 195 H+ + 195 Phosphate + 3 L-Glutamine + 16 L-Glutamate + 195 ADP + 6 L-Methionine + 10 L-Serine + 11 L-Alanine + 7 L-Aspartate + 17 Glycine + 6 L-Asparagine + 5 L-Arginine + L-Tryptophan + 4 L-Phenylalanine + 12 L-Lysine + 4 L-Tyrosine + 7 L-Threonine + 5 L-Cysteine + 13 L-Leucine + 3 L-Histidine + 9 L-Valine + 4 L-Proline + 8 L-Isoleucine | cytoplasm | - | - | -
PAS_chr2-1_0049_Post_translation_PSTA_sec_RAC_complex | PAS_chr2-1_0049_peptide => PAS_chr2-1_0049_translocate_1 | cytoplasm | - | - | -
PAS_chr2-1_0049_Post_translation_PSTA_sec_Ssa1_Ydj1_Snl1_complex | H2O + ATP + PAS_chr2-1_0049_translocate_1 => H+ + Phosphate + ADP + PAS_chr2-1_0049_translocate_2 | cytoplasm | - | - | -
PAS_chr2-1_0049_Post_translation_PSTA_sec_SEC61SEC63C_complex | PAS_chr2-1_0049_translocate_2 => PAS_chr2-1_0049_translocate_3 | cytoplasm | - | - | -
PAS_chr2-1_0055_Post_translation_PSTA_sec_RAC_complex | PAS_chr2-1_0055_peptide => PAS_chr2-1_0055_translocate_1 | cytoplasm | - | - | -
PAS_chr2-1_0055_Post_translation_PSTA_sec_Ssa1_Ydj1_Snl1_complex | H2O + ATP + PAS_chr2-1_0055_translocate_1 => H+ + Phosphate + ADP + PAS_chr2-1_0055_translocate_2 | cytoplasm | - | - | -
PAS_chr2-1_0055_Post_translation_PSTA_sec_SEC61SEC63C_complex | PAS_chr2-1_0055_translocate_2 => PAS_chr2-1_0055_translocate_3 | cytoplasm | - | - | -
PAS_chr2-1_0055_OG_EROG_sec_Pmt2p_Pmt5p_Pmt1p_Pmt6p_Pmt4p_complex: PAS_chr2-1_0055_OG_EROG_Pmt2p_Pmt5p_Pmt1p_Pmt6p_Pmt4p_complex ER O-glycosylation | Dolichyl phosphate D-mannose + PAS_chr2-1_0055 => Dolichyl phosphate + PAS_chr2-1_0055_OG_M1 | endoplasmic reticulum | - | - | -
PAS_chr2-1_0055_misfold_ERAD_sec_Kar2p_complex: PAS chr2-1 0055 OG M1 ERAD misfold sec Kar2p complex | 18 ATP + 18 H2O + PAS_chr2-1_0055_OG_M1 => 18 ADP + 18 Phosphate + 18 H+ + PAS_chr2-1_0055_OG_M1_misf | endoplasmic reticulum | - | - | -
PAS_chr2-1_0055_ERAD2B: PAS chr2-1 0055 OG M1 ERAD2B | PAS_chr2-1_0055_OG_M1_misf => PAS_chr2-1_0055_OG_M1_misf_G1 | endoplasmic reticulum | - | - | -
PAS_chr2-1_0055_ERAD3B: PAS_chr2-1_0055_OG_M1_ER no real function3 | PAS_chr2-1_0055_OG_M1_misf_G1 => PAS_chr2-1_0055_OG_M1_misf_G2 | endoplasmic reticulum | - | - | -
PAS_chr2-1_0055_ERAD4B: PAS_chr2-1_0055_OG_M1_ER no real function4 | PAS_chr2-1_0055_OG_M1_misf_G2 => PAS_chr2-1_0055_OG_M1_misf_G3 | endoplasmic reticulum | - | - | -
PAS_chr2-1_0055_ERAD5B: PAS chr2-1 0055 OG M1 GPImisfoldII | PAS_chr2-1_0055_OG_M1_misf_G3 => PAS_chr2-1_0055_OG_M1_misf_G4 | endoplasmic reticulum | - | - | -
PAS_chr2-1_0055_ERADL_sec_Ubc6p_Ubc7p_Yos9p_Hrd1p_Hrd3p_Der1p_Usa1p_complex: PAS_chr2-1_0055_OG_M1_Survaliancecplx formation of misfoled protein_Yos9p_Hrd3p_Hrd1p_Usa1p_Der1p | PAS_chr2-1_0055_OG_M1_misf_G4 => PAS_chr2-1_0055_OG_M1_misf_G5 | endoplasmic reticulum | - | - | -
PAS_chr2-1_0055_cycle_accumulation: PAS chr2-1 0055 OG M1 cycle accumulation | PAS_chr2-1_0055_OG_M1_misf => PAS_chr2-1_0055_OG_M1_misf2 | endoplasmic reticulum | - | - | -
PAS_chr2-1_0055_cycle_accumulation_sec_acc_Kar2p_complex: PAS chr2-1 0055 OG M1 cycle accumulation sec acc kar2p complex | 180 ATP + 180 H2O + PAS_chr2-1_0055_OG_M1_misf2 => 180 ADP + 180 Phosphate + 180 H+ + PAS_chr2-1_0055_OG_M1_misfolding_acc | endoplasmic reticulum | - | - | -
PAS_chr2-1_0055_COPII_TransM_ERGL1B_sec_Sec12p_Sar1p_Sec23p_Sec24p_Bet1p_Bos1p_complex: PAS_chr2-1_0055_OG_M1_COPII_TransM_ERGL1B_sec_Sec12p_Sar1p_Sec23p_Sec24p_Bet1p_Bos1p_complex Pre budding complex forming for soluble proteins | H2O + GTP + PAS_chr2-1_0055_OG_M1 => Phosphate + H+ + GDP + PAS_chr2-1_0055_OG_M1_COP_coated | endoplasmic reticulum | - | - | -
PAS_chr2-1_0055_COPII_TransM_ERGL1B_sec_Sec12p_Sar1p_Shl23p_Lst1p_Bet1p_Bos1p_complex: PAS_chr2-1_0055_OG_M1_COPII_TransM_ERGL1B_sec_Sec12p_Sar1p_Shl23p_Lst1p_Bet1p_Bos1p_complex Pre budding complex forming for soluble proteins | H2O + GTP + PAS_chr2-1_0055_OG_M1 => Phosphate + H+ + GDP + PAS_chr2-1_0055_OG_M1_COP_coated | endoplasmic reticulum | - | - | -
PAS_chr2-1_0057_Post_translation_PSTA_sec_RAC_complex | PAS_chr2-1_0057_peptide => PAS_chr2-1_0057_translocate_1 | cytoplasm | - | - | -
PAS_chr2-1_0057_Post_translation_PSTA_sec_Ssa1_Ydj1_Snl1_complex | H2O + ATP + PAS_chr2-1_0057_translocate_1 => H+ + Phosphate + ADP + PAS_chr2-1_0057_translocate_2 | cytoplasm | - | - | -
PAS_chr2-1_0057_Post_translation_PSTA_sec_SEC61SEC63C_complex | PAS_chr2-1_0057_translocate_2 => PAS_chr2-1_0057_translocate_3 | cytoplasm | - | - | -
PAS_chr2-1_0060_folding_c: PAS_chr2-1_0060 folding into c | PAS_chr2-1_0060_peptide => PAS_chr2-1_0060_folding | cytoplasm | - | - | -
PAS_chr2-1_0060_misfold_c: PAS_chr2-1_0060 Misfolding | PAS_chr2-1_0060_folding => PAS_chr2-1_0060_misfolding | cytoplasm | - | - | -
PAS_chr2-1_0060_degradation_misfolding_c: PAS_chr2-1_0060 Misfolding | PAS_chr2-1_0060_misfolding => PAS_chr2-1_0060_subunit | cytoplasm | - | - | -
r_PAS_chr2-1_0060_subunit_degradation | 301 H2O + 301 ATP + PAS_chr2-1_0060_subunit => 301 H+ + 301 Phosphate + 16 L-Glutamine + 18 L-Glutamate + 301 ADP + 7 L-Methionine + 19 L-Serine + 11 L-Alanine + 14 L-Aspartate + 11 Glycine + 12 L-Asparagine + 7 L-Arginine + 2 L-Tryptophan + 17 L-Phenylalanine + 13 L-Lysine + 3 L-Tyrosine + 16 L-Threonine + 2 L-Cysteine + 20 L-Leucine + 6 L-Histidine + 13 L-Valine + 13 L-Proline + 13 L-Isoleucine | cytoplasm | - | - | -
PAS_chr2-1_0065_Post_translation_PSTA_sec_RAC_complex | PAS_chr2-1_0065_peptide => PAS_chr2-1_0065_translocate_1 | cytoplasm | - | - | -
PAS_chr2-1_0065_Post_translation_PSTA_sec_Ssa1_Ydj1_Snl1_complex | H2O + ATP + PAS_chr2-1_0065_translocate_1 => H+ + Phosphate + ADP + PAS_chr2-1_0065_translocate_2 | cytoplasm | - | - | -
PAS_chr2-1_0065_Post_translation_PSTA_sec_SEC61SEC63C_complex | PAS_chr2-1_0065_translocate_2 => PAS_chr2-1_0065_translocate_3 | cytoplasm | - | - | -
PAS_chr2-1_0067_folding_c: PAS_chr2-1_0067 folding into c | PAS_chr2-1_0067_peptide => PAS_chr2-1_0067_folding | cytoplasm | - | - | -
PAS_chr2-1_0067_misfold_c: PAS_chr2-1_0067 Misfolding | PAS_chr2-1_0067_folding => PAS_chr2-1_0067_misfolding | cytoplasm | - | - | -
PAS_chr2-1_0067_degradation_misfolding_c: PAS_chr2-1_0067 Misfolding | PAS_chr2-1_0067_misfolding => PAS_chr2-1_0067_subunit | cytoplasm | - | - | -
r_PAS_chr2-1_0067_subunit_degradation | 508 H2O + 508 ATP + PAS_chr2-1_0067_subunit => 508 H+ + 508 Phosphate + 18 L-Glutamine + 40 L-Glutamate + 508 ADP + 8 L-Methionine + 34 L-Serine + 22 L-Alanine + 19 L-Aspartate + 28 Glycine + 16 L-Asparagine + 12 L-Arginine + 2 L-Tryptophan + 15 L-Phenylalanine + 36 L-Lysine + 10 L-Tyrosine + 24 L-Threonine + 3 L-Cysteine + 40 L-Leucine + 8 L-Histidine + 24 L-Valine + 15 L-Proline + 18 L-Isoleucine | cytoplasm | - | - | -
PAS_chr2-1_0072_Post_translation_PSTA_sec_RAC_complex | PAS_chr2-1_0072_peptide => PAS_chr2-1_0072_translocate_1 | cytoplasm | - | - | -
PAS_chr2-1_0072_Post_translation_PSTA_sec_Ssa1_Ydj1_Snl1_complex | H2O + ATP + PAS_chr2-1_0072_translocate_1 => H+ + Phosphate + ADP + PAS_chr2-1_0072_translocate_2 | cytoplasm | - | - | -
PAS_chr2-1_0072_Post_translation_PSTA_sec_SEC61SEC63C_complex | PAS_chr2-1_0072_translocate_2 => PAS_chr2-1_0072_translocate_3 | cytoplasm | - | - | -
PAS_chr2-1_0093_folding_c: PAS_chr2-1_0093 folding into c | PAS_chr2-1_0093_peptide => PAS_chr2-1_0093_folding | cytoplasm | - | - | -
PAS_chr2-1_0093_misfold_c: PAS_chr2-1_0093 Misfolding | PAS_chr2-1_0093_folding => PAS_chr2-1_0093_misfolding | cytoplasm | - | - | -
PAS_chr2-1_0093_degradation_misfolding_c: PAS_chr2-1_0093 Misfolding | PAS_chr2-1_0093_misfolding => PAS_chr2-1_0093_subunit | cytoplasm | - | - | -
r_PAS_chr2-1_0093_subunit_degradation | 574 H2O + 574 ATP + PAS_chr2-1_0093_subunit => 574 H+ + 574 Phosphate + 8 L-Glutamine + 29 L-Glutamate + 574 ADP + 3 L-Methionine + 33 L-Serine + 24 L-Alanine + 22 L-Aspartate + 34 Glycine + 28 L-Asparagine + 13 L-Arginine + 2 L-Tryptophan + 22 L-Phenylalanine + 36 L-Lysine + 18 L-Tyrosine + 25 L-Threonine + L-Cysteine + 40 L-Leucine + 7 L-Histidine + 26 L-Valine + 17 L-Proline + 55 L-Isoleucine | cytoplasm | - | - | -
PAS_chr2-1_0101_folding_c: PAS_chr2-1_0101 folding into c | PAS_chr2-1_0101_peptide => PAS_chr2-1_0101_folding | cytoplasm | - | - | -
PAS_chr2-1_0101_misfold_c: PAS_chr2-1_0101 Misfolding | PAS_chr2-1_0101_folding => PAS_chr2-1_0101_misfolding | cytoplasm | - | - | -
PAS_chr2-1_0101_degradation_misfolding_c: PAS_chr2-1_0101 Misfolding | PAS_chr2-1_0101_misfolding => PAS_chr2-1_0101_subunit | cytoplasm | - | - | -
r_PAS_chr2-1_0101_subunit_degradation | 452 H2O + 452 ATP + PAS_chr2-1_0101_subunit => 452 H+ + 452 Phosphate + 16 L-Glutamine + 20 L-Glutamate + 452 ADP + 8 L-Methionine + 28 L-Serine + 15 L-Alanine + 30 L-Aspartate + 15 Glycine + 17 L-Asparagine + 13 L-Arginine + 3 L-Tryptophan + 18 L-Phenylalanine + 31 L-Lysine + 11 L-Tyrosine + 20 L-Threonine + 5 L-Cysteine + 37 L-Leucine + 9 L-Histidine + 23 L-Valine + 6 L-Proline + 24 L-Isoleucine | cytoplasm | - | - | -
PAS_chr2-1_0103_co_translation_TC_sec_SRPC_complex: PAS_chr2-1_0103 signal peptide recognition | PAS_chr2-1_0103_peptide => PAS_chr2-1_0103_translocate_1 | cytoplasm | - | - | -
PAS_chr2-1_0103_co_translation_TC_sec_SRC_complex: PAS_chr2-1_0103 signal peptide recognition | PAS_chr2-1_0103_translocate_1 => PAS_chr2-1_0103_translocate_2 | cytoplasm | - | - | -
PAS_chr2-1_0103_co_translation_TC_sec_SEC61C_complex: Biding of PAS_chr2-1_0103-SRPC-SRC to the translocator SEC61C SRCPC and SRC dissociation | 2 H2O + 2 GTP + PAS_chr2-1_0103_translocate_2 => H+ + 2 Phosphate + 2 GDP + PAS_chr2-1_0103_translocate_3 | cytoplasm | - | - | -
PAS_chr2-1_0103_co_translation_TC_sec_SSH1C_complex: Biding of PAS_chr2-1_0103-SRPC-SRC to the translocator SEC61C alternative SRCPC and SRC dissociation | 2 H2O + 2 GTP + PAS_chr2-1_0103_translocate_2 => H+ + 2 Phosphate + 2 GDP + PAS_chr2-1_0103_translocate_3 | cytoplasm | - | - | -
PAS_chr2-1_0107_folding_c: PAS_chr2-1_0107 folding into c | PAS_chr2-1_0107_peptide => PAS_chr2-1_0107_folding | cytoplasm | - | - | -
PAS_chr2-1_0107_misfold_c: PAS_chr2-1_0107 Misfolding | PAS_chr2-1_0107_folding => PAS_chr2-1_0107_misfolding | cytoplasm | - | - | -
PAS_chr2-1_0107_degradation_misfolding_c: PAS_chr2-1_0107 Misfolding | PAS_chr2-1_0107_misfolding => PAS_chr2-1_0107_subunit | cytoplasm | - | - | -
r_PAS_chr2-1_0107_subunit_degradation | 579 H2O + 579 ATP + PAS_chr2-1_0107_subunit => 579 H+ + 579 Phosphate + 18 L-Glutamine + 34 L-Glutamate + 579 ADP + 8 L-Methionine + 32 L-Serine + 31 L-Alanine + 23 L-Aspartate + 27 Glycine + 20 L-Asparagine + 19 L-Arginine + 7 L-Tryptophan + 32 L-Phenylalanine + 30 L-Lysine + 14 L-Tyrosine + 22 L-Threonine + 8 L-Cysteine + 38 L-Leucine + 11 L-Histidine + 25 L-Valine + 23 L-Proline + 25 L-Isoleucine | cytoplasm | - | - | -
PAS_chr2-1_0110_folding_c: PAS_chr2-1_0110 folding into c | PAS_chr2-1_0110_peptide => PAS_chr2-1_0110_folding | cytoplasm | - | - | -
PAS_chr2-1_0110_misfold_c: PAS_chr2-1_0110 Misfolding | PAS_chr2-1_0110_folding => PAS_chr2-1_0110_misfolding | cytoplasm | - | - | -
PAS_chr2-1_0110_degradation_misfolding_c: PAS_chr2-1_0110 Misfolding | PAS_chr2-1_0110_misfolding => PAS_chr2-1_0110_subunit | cytoplasm | - | - | -
r_PAS_chr2-1_0110_subunit_degradation | 583 H2O + 583 ATP + PAS_chr2-1_0110_subunit => 583 H+ + 583 Phosphate + 15 L-Glutamine + 38 L-Glutamate + 583 ADP + 13 L-Methionine + 35 L-Serine + 22 L-Alanine + 30 L-Aspartate + 20 Glycine + 19 L-Asparagine + 28 L-Arginine + 7 L-Tryptophan + 12 L-Phenylalanine + 32 L-Lysine + 24 L-Tyrosine + 20 L-Threonine + 5 L-Cysteine + 39 L-Leucine + 7 L-Histidine + 29 L-Valine + 17 L-Proline + 38 L-Isoleucine | cytoplasm | - | - | -
PAS_chr2-1_0115_folding_c: PAS_chr2-1_0115 folding into c | PAS_chr2-1_0115_peptide => PAS_chr2-1_0115_folding | cytoplasm | - | - | -
PAS_chr2-1_0115_misfold_c: PAS_chr2-1_0115 Misfolding | PAS_chr2-1_0115_folding => PAS_chr2-1_0115_misfolding | cytoplasm | - | - | -
PAS_chr2-1_0115_degradation_misfolding_c: PAS_chr2-1_0115 Misfolding | PAS_chr2-1_0115_misfolding => PAS_chr2-1_0115_subunit | cytoplasm | - | - | -
r_PAS_chr2-1_0115_subunit_degradation | 705 H2O + 705 ATP + PAS_chr2-1_0115_subunit => 705 H+ + 705 Phosphate + 15 L-Glutamine + 29 L-Glutamate + 705 ADP + 8 L-Methionine + 32 L-Serine + 35 L-Alanine + 35 L-Aspartate + 35 Glycine + 19 L-Asparagine + 37 L-Arginine + 9 L-Tryptophan + 32 L-Phenylalanine + 33 L-Lysine + 23 L-Tyrosine + 29 L-Threonine + 7 L-Cysteine + 55 L-Leucine + 13 L-Histidine + 33 L-Valine + 39 L-Proline + 26 L-Isoleucine | cytoplasm | - | - | -
PAS_chr2-1_0121_folding_c: PAS_chr2-1_0121 folding into c | PAS_chr2-1_0121_peptide => PAS_chr2-1_0121_folding | cytoplasm | - | - | -
PAS_chr2-1_0121_misfold_c: PAS_chr2-1_0121 Misfolding | PAS_chr2-1_0121_folding => PAS_chr2-1_0121_misfolding | cytoplasm | - | - | -
PAS_chr2-1_0121_degradation_misfolding_c: PAS_chr2-1_0121 Misfolding | PAS_chr2-1_0121_misfolding => PAS_chr2-1_0121_subunit | cytoplasm | - | - | -
r_PAS_chr2-1_0121_subunit_degradation | 274 H2O + 274 ATP + PAS_chr2-1_0121_subunit => 274 H+ + 274 Phosphate + 10 L-Glutamine + 20 L-Glutamate + 274 ADP + 4 L-Methionine + 14 L-Serine + 14 L-Alanine + 8 L-Aspartate + 16 Glycine + 11 L-Asparagine + 10 L-Arginine + 2 L-Tryptophan + 4 L-Phenylalanine + 18 L-Lysine + 3 L-Tyrosine + 4 L-Threonine + L-Cysteine + 22 L-Leucine + 6 L-Histidine + 12 L-Valine + 8 L-Proline + 25 L-Isoleucine | cytoplasm | - | - | -
PAS_chr2-1_0129_Post_translation_PSTA_sec_RAC_complex | PAS_chr2-1_0129_peptide => PAS_chr2-1_0129_translocate_1 | cytoplasm | - | - | -
PAS_chr2-1_0129_Post_translation_PSTA_sec_Ssa1_Ydj1_Snl1_complex | H2O + ATP + PAS_chr2-1_0129_translocate_1 => H+ + Phosphate + ADP + PAS_chr2-1_0129_translocate_2 | cytoplasm | - | - | -
PAS_chr2-1_0129_Post_translation_PSTA_sec_SEC61SEC63C_complex | PAS_chr2-1_0129_translocate_2 => PAS_chr2-1_0129_translocate_3 | cytoplasm | - | - | -
PAS_chr2-1_0129_OG_EROG_sec_Pmt2p_Pmt5p_Pmt1p_Pmt6p_Pmt4p_complex: PAS_chr2-1_0129_OG_EROG_Pmt2p_Pmt5p_Pmt1p_Pmt6p_Pmt4p_complex ER O-glycosylation | Dolichyl phosphate D-mannose + PAS_chr2-1_0129 => Dolichyl phosphate + PAS_chr2-1_0129_OG_M1 | endoplasmic reticulum | - | - | -
PAS_chr2-1_0129_misfold_ERAD_sec_Kar2p_complex: PAS chr2-1 0129 OG M1 ERAD misfold sec Kar2p complex | 15 ATP + 15 H2O + PAS_chr2-1_0129_OG_M1 => 15 ADP + 15 Phosphate + 15 H+ + PAS_chr2-1_0129_OG_M1_misf | endoplasmic reticulum | - | - | -
PAS_chr2-1_0129_ERAD2B: PAS chr2-1 0129 OG M1 ERAD2B | PAS_chr2-1_0129_OG_M1_misf => PAS_chr2-1_0129_OG_M1_misf_G1 | endoplasmic reticulum | - | - | -
PAS_chr2-1_0129_ERAD3B: PAS_chr2-1_0129_OG_M1_ER no real function3 | PAS_chr2-1_0129_OG_M1_misf_G1 => PAS_chr2-1_0129_OG_M1_misf_G2 | endoplasmic reticulum | - | - | -
PAS_chr2-1_0129_ERAD4B: PAS_chr2-1_0129_OG_M1_ER no real function4 | PAS_chr2-1_0129_OG_M1_misf_G2 => PAS_chr2-1_0129_OG_M1_misf_G3 | endoplasmic reticulum | - | - | -
PAS_chr2-1_0129_ERAD5B: PAS chr2-1 0129 OG M1 GPImisfoldII | PAS_chr2-1_0129_OG_M1_misf_G3 => PAS_chr2-1_0129_OG_M1_misf_G4 | endoplasmic reticulum | - | - | -
PAS_chr2-1_0129_ERADL_sec_Ubc6p_Ubc7p_Yos9p_Hrd1p_Hrd3p_Der1p_Usa1p_complex: PAS_chr2-1_0129_OG_M1_Survaliancecplx formation of misfoled protein_Yos9p_Hrd3p_Hrd1p_Usa1p_Der1p | PAS_chr2-1_0129_OG_M1_misf_G4 => PAS_chr2-1_0129_OG_M1_misf_G5 | endoplasmic reticulum | - | - | -
PAS_chr2-1_0129_cycle_accumulation: PAS chr2-1 0129 OG M1 cycle accumulation | PAS_chr2-1_0129_OG_M1_misf => PAS_chr2-1_0129_OG_M1_misf2 | endoplasmic reticulum | - | - | -
PAS_chr2-1_0129_cycle_accumulation_sec_acc_Kar2p_complex: PAS chr2-1 0129 OG M1 cycle accumulation sec acc kar2p complex | 150 ATP + 150 H2O + PAS_chr2-1_0129_OG_M1_misf2 => 150 ADP + 150 Phosphate + 150 H+ + PAS_chr2-1_0129_OG_M1_misfolding_acc | endoplasmic reticulum | - | - | -
PAS_chr2-1_0129_COPII_TransM_ERGL1B_sec_Sec12p_Sar1p_Sec23p_Sec24p_Bet1p_Bos1p_complex: PAS_chr2-1_0129_OG_M1_COPII_TransM_ERGL1B_sec_Sec12p_Sar1p_Sec23p_Sec24p_Bet1p_Bos1p_complex Pre budding complex forming for soluble proteins | H2O + GTP + PAS_chr2-1_0129_OG_M1 => Phosphate + H+ + GDP + PAS_chr2-1_0129_OG_M1_COP_coated | endoplasmic reticulum | - | - | -
PAS_chr2-1_0129_COPII_TransM_ERGL1B_sec_Sec12p_Sar1p_Shl23p_Lst1p_Bet1p_Bos1p_complex: PAS_chr2-1_0129_OG_M1_COPII_TransM_ERGL1B_sec_Sec12p_Sar1p_Shl23p_Lst1p_Bet1p_Bos1p_complex Pre budding complex forming for soluble proteins | H2O + GTP + PAS_chr2-1_0129_OG_M1 => Phosphate + H+ + GDP + PAS_chr2-1_0129_OG_M1_COP_coated | endoplasmic reticulum | - | - | -
PAS_chr2-1_0140_Post_translation_PSTA_sec_RAC_complex | PAS_chr2-1_0140_peptide => PAS_chr2-1_0140_translocate_1 | cytoplasm | - | - | -
PAS_chr2-1_0140_Post_translation_PSTA_sec_Ssa1_Ydj1_Snl1_complex | H2O + ATP + PAS_chr2-1_0140_translocate_1 => H+ + Phosphate + ADP + PAS_chr2-1_0140_translocate_2 | cytoplasm | - | - | -
PAS_chr2-1_0140_Post_translation_PSTA_sec_SEC61SEC63C_complex | PAS_chr2-1_0140_translocate_2 => PAS_chr2-1_0140_translocate_3 | cytoplasm | - | - | -
PAS_chr2-1_0140_OG_EROG_sec_Pmt2p_Pmt5p_Pmt1p_Pmt6p_Pmt4p_complex: PAS_chr2-1_0140_OG_EROG_Pmt2p_Pmt5p_Pmt1p_Pmt6p_Pmt4p_complex ER O-glycosylation | Dolichyl phosphate D-mannose + PAS_chr2-1_0140 => Dolichyl phosphate + PAS_chr2-1_0140_OG_M1 | endoplasmic reticulum | - | - | -
PAS_chr2-1_0140_misfold_ERAD_sec_Kar2p_complex: PAS chr2-1 0140 OG M1 ERAD misfold sec Kar2p complex | 17 ATP + 17 H2O + PAS_chr2-1_0140_OG_M1 => 17 ADP + 17 Phosphate + 17 H+ + PAS_chr2-1_0140_OG_M1_misf | endoplasmic reticulum | - | - | -
PAS_chr2-1_0140_ERAD2B: PAS chr2-1 0140 OG M1 ERAD2B | PAS_chr2-1_0140_OG_M1_misf => PAS_chr2-1_0140_OG_M1_misf_G1 | endoplasmic reticulum | - | - | -
PAS_chr2-1_0140_ERAD3B: PAS_chr2-1_0140_OG_M1_ER no real function3 | PAS_chr2-1_0140_OG_M1_misf_G1 => PAS_chr2-1_0140_OG_M1_misf_G2 | endoplasmic reticulum | - | - | -
PAS_chr2-1_0140_ERAD4B: PAS_chr2-1_0140_OG_M1_ER no real function4 | PAS_chr2-1_0140_OG_M1_misf_G2 => PAS_chr2-1_0140_OG_M1_misf_G3 | endoplasmic reticulum | - | - | -
PAS_chr2-1_0140_ERAD5B: PAS chr2-1 0140 OG M1 GPImisfoldII | PAS_chr2-1_0140_OG_M1_misf_G3 => PAS_chr2-1_0140_OG_M1_misf_G4 | endoplasmic reticulum | - | - | -
PAS_chr2-1_0140_ERADM_sec_Ubc6p_Ubc7p_Hrd1p_Hrd3p_Der1p_complex: PAS chr2-1 0140 OG M1 sec Ubc6p Ubc7p Hrd1p Hrd3p Der1p complex | PAS_chr2-1_0140_OG_M1_misf_G4 => PAS_chr2-1_0140_OG_M1_misf_G5 | endoplasmic reticulum | - | - | -
PAS_chr2-1_0140_ERADM2_sec_Ubc6p_Ubc7p_Doa10p_complex: PAS chr2-1 0140 OG M1 ERADM2 sec Ubc6p Ubc7p Doa10p complex | PAS_chr2-1_0140_OG_M1_misf_G4 => PAS_chr2-1_0140_OG_M1_misf_G5 | endoplasmic reticulum | - | - | -
PAS_chr2-1_0140_cycle_accumulation: PAS chr2-1 0140 OG M1 cycle accumulation | PAS_chr2-1_0140_OG_M1_misf => PAS_chr2-1_0140_OG_M1_misf2 | endoplasmic reticulum | - | - | -
PAS_chr2-1_0140_cycle_accumulation_sec_acc_Kar2p_complex: PAS chr2-1 0140 OG M1 cycle accumulation sec acc kar2p complex | 170 ATP + 170 H2O + PAS_chr2-1_0140_OG_M1_misf2 => 170 ADP + 170 Phosphate + 170 H+ + PAS_chr2-1_0140_OG_M1_misfolding_acc | endoplasmic reticulum | - | - | -
PAS_chr2-1_0140_COPII_TransM_ERGL1B_sec_Sec12p_Sar1p_Sec23p_Sec24p_Bet1p_Bos1p_complex: PAS_chr2-1_0140_OG_M1_COPII_TransM_ERGL1B_sec_Sec12p_Sar1p_Sec23p_Sec24p_Bet1p_Bos1p_complex Pre budding complex forming for soluble proteins | H2O + GTP + PAS_chr2-1_0140_OG_M1 => Phosphate + H+ + GDP + PAS_chr2-1_0140_OG_M1_COP_coated | endoplasmic reticulum | - | - | -
PAS_chr2-1_0140_COPII_TransM_ERGL1B_sec_Sec12p_Sar1p_Shl23p_Lst1p_Bet1p_Bos1p_complex: PAS_chr2-1_0140_OG_M1_COPII_TransM_ERGL1B_sec_Sec12p_Sar1p_Shl23p_Lst1p_Bet1p_Bos1p_complex Pre budding complex forming for soluble proteins | H2O + GTP + PAS_chr2-1_0140_OG_M1 => Phosphate + H+ + GDP + PAS_chr2-1_0140_OG_M1_COP_coated | endoplasmic reticulum | - | - | -
PAS_chr2-1_0158_folding_c: PAS_chr2-1_0158 folding into c | PAS_chr2-1_0158_peptide => PAS_chr2-1_0158_folding | cytoplasm | - | - | -
PAS_chr2-1_0158_misfold_c: PAS_chr2-1_0158 Misfolding | PAS_chr2-1_0158_folding => PAS_chr2-1_0158_misfolding | cytoplasm | - | - | -
PAS_chr2-1_0158_degradation_misfolding_c: PAS_chr2-1_0158 Misfolding | PAS_chr2-1_0158_misfolding => PAS_chr2-1_0158_subunit | cytoplasm | - | - | -
r_PAS_chr2-1_0158_subunit_degradation | 699 H2O + 699 ATP + PAS_chr2-1_0158_subunit => 699 H+ + 699 Phosphate + 21 L-Glutamine + 38 L-Glutamate + 699 ADP + 12 L-Methionine + 40 L-Serine + 29 L-Alanine + 37 L-Aspartate + 31 Glycine + 24 L-Asparagine + 28 L-Arginine + 2 L-Tryptophan + 20 L-Phenylalanine + 35 L-Lysine + 25 L-Tyrosine + 34 L-Threonine + 3 L-Cysteine + 45 L-Leucine + 14 L-Histidine + 39 L-Valine + 28 L-Proline + 34 L-Isoleucine | cytoplasm | - | - | -
PAS_chr2-1_0160_folding_c: PAS_chr2-1_0160 folding into c | PAS_chr2-1_0160_peptide => PAS_chr2-1_0160_folding | cytoplasm | - | - | -
PAS_chr2-1_0160_misfold_c: PAS_chr2-1_0160 Misfolding | PAS_chr2-1_0160_folding => PAS_chr2-1_0160_misfolding | cytoplasm | - | - | -
PAS_chr2-1_0160_degradation_misfolding_c: PAS_chr2-1_0160 Misfolding | PAS_chr2-1_0160_misfolding => PAS_chr2-1_0160_subunit | cytoplasm | - | - | -
r_PAS_chr2-1_0160_subunit_degradation | 998 H2O + 998 ATP + PAS_chr2-1_0160_subunit => 998 H+ + 998 Phosphate + 27 L-Glutamine + 57 L-Glutamate + 998 ADP + 9 L-Methionine + 54 L-Serine + 69 L-Alanine + 49 L-Aspartate + 41 Glycine + 30 L-Asparagine + 34 L-Arginine + 9 L-Tryptophan + 38 L-Phenylalanine + 63 L-Lysine + 26 L-Tyrosine + 35 L-Threonine + 2 L-Cysteine + 65 L-Leucine + 12 L-Histidine + 70 L-Valine + 36 L-Proline + 43 L-Isoleucine | cytoplasm | - | - | -